One subsystem of AGORA2 Streptococcus mitis SK569, a genome-scale metabolic model of Streptococcus mitis SK569, version 2.01: 4 reactions and 7 genes.

1. Adenine Phosphoribosyltransferase, EC 2.4.2.7, 2.4.2.8
   Adenine + 5-Phospho-alpha-D-ribose 1-diphosphate => AMP + Diphosphate  (cytosol)
   Genes: KK076_RS07090 or HMPREF9959_RS06070

2. Guanine Phosphoribosyltransferase, EC 2.4.2.22, 2.4.2.7, 2.4.2.8
   Guanine + 5-Phospho-alpha-D-ribose 1-diphosphate => GMP + Diphosphate  (cytosol)
   Genes: HMPREF9959_RS04130

3. Hypoxanthine Phosphoribosyltransferase (Hypoxanthine), EC 2.4.2.8
   Hypoxanthine + 5-Phospho-alpha-D-ribose 1-diphosphate => IMP + Diphosphate  (cytosol)
   Genes: HMPREF9959_RS04130

4. uracil phosphoribosyltransferase, EC 2.4.2.9
   5-Phospho-alpha-D-ribose 1-diphosphate + uracil => Diphosphate + UMP  (cytosol)
   Genes: (HMPREF9959_RS10360 or HMPREF9959_RS08845 or WP_001167202.1 or upp) and HMPREF9959_RS10360

Genes: KK076_RS07090, HMPREF9959_RS06070, HMPREF9959_RS04130, HMPREF9959_RS10360, HMPREF9959_RS08845, WP_001167202.1, upp

Subsystem: Nucleotide salvage pathway